Lysine biosynthesis in an organism or community that the file does not name
Subsystem of SRR9206081.asm1 (Gibbons-Lab/2021_microbiome_course_data), a genome-scale metabolic model of an organism or community that the file does not name. It holds 5 reactions and 4 genes.
The model file names no subsystems; reactions are grouped by the subsystem or pathway that their identifiers have in BiGG, VMH, KEGG or MetaCyc, so a group may be only a fragment of its pathway.

- 2,3-Dihydrodipicolinate + H+ + Nicotinamide adenine dinucleotide - reduced → Nicotinamide adenine dinucleotide + 2,3,4,5-Tetrahydrodipicolinate in the cytosol. Dihydrodipicolinate reductase (NADH) reversible (EC 1.3.1.26), encoded by k141_142_156.
- Acetyl-CoA + H2O + 2,3,4,5-Tetrahydrodipicolinate ⇌ Coenzyme A + N-Acetyl-L-2-amino-6-oxopimelate in the cytosol. L-2,3,4,5-tetrahydrodipicolinate N2-acetyltransferase (EC 2.3.1.-, 2.3.1.89), encoded by k141_49_170.
- L-Glutamate + N-Acetyl-L-2-amino-6-oxopimelate ⇌ 2-Oxoglutarate + N6-Acetyl-LL-2,6-diaminoheptanedioate in the cytosol. E N-acetyl-L,L-diaminopimelate aminotransferase (EC 2.6.1.-), encoded by k141_2_12.
- Acetyl-CoA + 2-Oxoglutarate + H2O + 2 H+ ⇌ Coenzyme A + 2 Hydroxybutane 1 2 4 tricarboxylate C7H7O7 in the cytosol. AACT, encoded by k141_25_2.
- Homoisocitrate C7H7O7 + Nicotinamide adenine dinucleotide ⇌ 2 Oxoadipate + CO2 + 3 H+ + Nicotinamide adenine dinucleotide - reduced in the cytosol. HICITD, encoded by k141_25_2.

Genes: k141_25_2, k141_2_12, k141_142_156, k141_49_170